salmonella (danielhyduke/cobrapy): 4 hydroxyphenylacetate catabolism
Organism: Salmonella enterica subsp. enterica serovar Typhimurium str. LT2
9 reactions and 8 genes.

- Nicotinamide-adenine-dinucleotide--reduced + Flavin-adenine-dinucleotide-oxidized + H → Nicotinamide-adenine-dinucleotide + Flavin-adenine-dinucleotide-reduced in the cytoplasm. Flavin NAD P H reductase, encoded by hpaC [STM1098].
- O2 + 4-Hydroxyphenylacetate + Flavin-adenine-dinucleotide-reduced → Flavin-adenine-dinucleotide-oxidized + 3-4-Dihydroxyphenylacetate + H2O in the cytoplasm. 4 hydroxyphenylacetate 3 monooxygenase FADH2 (EC 1.14.14.9), encoded by hpaB [STM1099].
- 3-4-Dihydroxyphenylacetate + O2 → H + 2-Hydroxy-5-carboxymethylmuconate-Semialdehyde in the cytoplasm. 3 4 dihydroxyphenylacetate 2 3 dioxygenase (EC 1.13.11.15), encoded by hpaD [STM1103].
- Nicotinamide-adenine-dinucleotide + 2-Hydroxy-5-carboxymethylmuconate-Semialdehyde + H2O → 5-Carboxymethyl-2-hydroxymuconate + Nicotinamide-adenine-dinucleotide--reduced + 2 H in the cytoplasm. 4 carboxy 2 hydroxymuconate 6 semialdehyde dehydrogenase, encoded by hpaE [STM1102].
- 5-Carboxymethyl-2-hydroxymuconate → 5-Carboxy-2-oxohept-3-enedioate in the cytoplasm. 5 carboxymethyl 2 hydroxymuconate delta isomerase, encoded by hpaF [STM1104].
- 5-Carboxy-2-oxohept-3-enedioate + H → 2-Hydroxyhepta-2-4-dienedioate + CO2 in the cytoplasm. 5 carboxy 2 oxohept 3 enedioate decarboxylation, encoded by hpaG [STM1101].
- 2-Hydroxyhepta-2-4-dienedioate + H2O → 4-Hydroxy-2-ketopimelate in the cytoplasm. 2hh24dd hydratase, encoded by hpaH [STM1105].
- 4-Hydroxy-2-ketopimelate → Pyruvate + Succinic-semialdehyde in the cytoplasm. 4h2kpi Lyase (EC 4.1.2.52), encoded by hpaI [STM1106].
- O2 + Nicotinamide-adenine-dinucleotide--reduced + H + 4-Hydroxyphenylacetate → Nicotinamide-adenine-dinucleotide + 3-4-Dihydroxyphenylacetate + H2O in the cytoplasm. 4 hydroxyphenylacetate 3 monooxygenase nadh (EC 1.14.14.9), encoded by hpaC [STM1098] or hpaB [STM1099].